One subsystem of AGORA2 Mycobacterium abscessus M159, a genome-scale metabolic model of Mycobacterium abscessus M159, version 2.01: 13 reactions and 21 genes.
Reactions are grouped by the subsystem they have in other AGORA2 strains.

- ATP + 5-Phospho-alpha-D-ribose 1-diphosphate -> Diphosphate + 1-(5-Phosphoribosyl)-ATP in the cytoplasm. ATP phosphoribosyltransferase (EC 2.4.2.17), encoded by 1162285.3.709_1.peg.
- H2O + 1-(5-Phosphoribosyl)-ATP -> H+ + Diphosphate + 1-(5-Phosphoribosyl)-AMP in the cytoplasm. phosphoribosyl-ATP pyrophosphatase (EC 3.6.1.31), encoded by 1162285.3.708_4.peg.
- H2O + 1-(5-Phosphoribosyl)-AMP -> 1-(5-Phosphoribosyl)-5-[(5-phosphoribosylamino)methylideneamino]imidazole-4-carboxamide in the cytoplasm. phosphoribosyl-AMP cyclohydrolase (EC 3.5.4.19), encoded by 1162285.3.1587_5.peg.
- 1-(5-Phosphoribosyl)-5-[(5-phosphoribosylamino)methylideneamino]imidazole-4-carboxamide <-> 5-[(5-phospho-1-deoxyribulos-1-ylamino)methylideneamino]-1-(5-phosphoribosyl)imidazole-4-carboxamide in the cytoplasm. 1-(5-phosphoribosyl)-5-[(5-phosphoribosylamino)methylideneamino)imidazole-4-carboxamide isomerase (EC 5.3.1.16), encoded by 1162285.3.1590_6.peg.
- L-glutamine + 5-[(5-phospho-1-deoxyribulos-1-ylamino)methylideneamino]-1-(5-phosphoribosyl)imidazole-4-carboxamide -> 5-Amino-1-(5-Phospho-D-ribosyl)imidazole-4-carboxamide + D-erythro-1-(Imidazol-4-yl)glycerol 3-phosphate + L-glutamate + H+ in the cytoplasm. Imidazole-glycerol-3-phosphate synthase (EC 2.4.2.-), encoded by 1162285.3.1591_7.peg.
- D-erythro-1-(Imidazol-4-yl)glycerol 3-phosphate -> H2O + 3-(Imidazol-4-yl)-2-oxopropyl phosphate in the cytoplasm. imidazoleglycerol-phosphate dehydratase (EC 4.2.1.19), encoded by 1162285.3.1592_8.peg.
- 2-Oxoglutarate + L-Histidinol phosphate <-> L-glutamate + 3-(Imidazol-4-yl)-2-oxopropyl phosphate in the cytoplasm. Histidinol-phosphate aminotransferase (EC 2.6.1.9), encoded by 1162285.3.1593_9.peg.
- H2O + L-Histidinol phosphate -> L-Histidinol + phosphate in the cytoplasm. histidinol-phosphatase (EC 3.1.3.15), encoded by 1162285.3.1589_12.peg or 1162285.3.3312_12.peg.
- H2O + L-Histidinol + 2 NAD+ -> 3 H+ + L-histidine + 2 NADH in the cytoplasm. histidinol dehydrogenase (EC 1.1.1.23), encoded by 1162285.3.1594_15.peg.
- L-Histidinol + NAD+ <-> H+ + L-Histidinal + NADH in the cytoplasm. L-histidinol:NAD+ oxidoreductase, encoded by UUI_RS0108010.
- H2O + L-Histidinal + NAD+ -> 2 H+ + L-histidine + NADH in the cytoplasm. L-histidinal:NAD+ oxidoreductase, encoded by UUI_RS0108010.
- H2O + imidazole-4-acetaldehyde + NAD+ -> 2 H+ + imidazol-4-ylacetate + NADH in the cytoplasm. Imidazole Acetaldeyde Dehydrogenase (EC 1.2.1.3), encoded by UUI_RS0106405 or UUI_RS0109160 or UUI_RS0123160 or UUI_RS0119200 or UUI_RS0108590 or UUI_RS0100610 or UUI_RS0120990 or UUI_RS0115065 or UUI_RS0119490.
- H2O + Indole-3-acetamide -> indole-3-acetate + Ammonium in the cytoplasm. iad[c] amidohydrolase (EC 3.5.1.4), encoded by UUI_RS0108720.

Subsystem: Histidine metabolism